Lactococcus lactis subsp. lactis Il1403 (ModelSEED/ProjectNotebooks), a genome-scale metabolic model of Lactococcus lactis subsp. lactis Il1403: subsystems with one or two reactions
The model file names no subsystems; reactions are grouped by the subsystem or pathway that their identifiers have in BiGG, VMH, KEGG or MetaCyc, so a group may be only a fragment of its pathway.

D-Alanine metabolism
- L-Alanine ⇌ D-Alanine in the cytosol. L-Alanine racemase (EC 5.1.1.1), encoded by peg_864.
- 2 D-Alanine + ATP → ADP + Ala-Ala + H+ + Phosphate in the cytosol. D-AlanineD-Alanine ligase (ADP-forming) (EC 6.3.2.4), encoded by peg_349.

pentose phosphate pathway (oxidative branch) I
- D-glucose-6-phosphate + NADP ⇌ NADPH + H+ + 6-phospho-D-glucono-1-5-lactone in the cytosol. D-Glucose-6-phosphate:NADP+ 1-oxoreductase (EC 1.1.1.363, 1.1.1.49), encoded by peg_2275.

Sulfur metabolism
- 3-phosphoadenylylsulfate + trdrd → Sulfite + trdox + Adenosine 3-5-bisphosphate in the cytosol. adenosine 3',5'-bisphosphate,sulfite:oxidized-thioredoxin oxidoreductase (EC 1.8.4.8), no gene assigned.
- 3 H2O + 3 NADP + H2S ⇌ 3 NADPH + Sulfite + 4 H+ in the cytosol. hydrogen-sulfide:NADP+ oxidoreductase (EC 1.8.1.2, 1.8.2.2), no gene assigned.

superpathway of branched chain amino acid biosynthesis
- NADPH + H+ + 2-Aceto-2-hydroxybutanoate ⇌ NADP + 2,3-Dihydroxy-3-methylvalerate in the cytosol. ketol-acid reductoisomerase (2-Acetolactate) (EC 1.1.1.86), encoded by peg_1261.

C4 photosynthetic carbon assimilation cycle, NADP-ME type
- L-Malate [extracellular space] ⇌ L-Malate [cytosol]. EX_mal_L_e, encoded by peg_923.

L-lysine biosynthesis I
- Pyruvate + L-Aspartate4-semialdehyde → H+ + 2 H2O + Dihydrodipicolinate in the cytosol. L-Aspartate-4-semialdehyde hydro-lyase (adding pyruvate and (EC 4.2.1.52), encoded by peg_1662.

L-methionine degradation III
- L-Phenylalanine + 4-methylthio 2-oxobutyrate ⇌ L-Methionine + Phenylpyruvate in the cytosol. Aminotransferase (EC 2.6.1.28), encoded by peg_62.
- 4-methylthio 2-oxobutyrate → CO2 + MTAL in the cytosol. decarboxylase, no gene assigned.

L-phenylalanine biosynthesis III (cytosolic, plants)
- p-hydroxyphenylpyruvate + L-Phenylalanine ⇌ L-Tyrosine + Phenylpyruvate in the cytosol. Aminotransferase (EC 2.6.1.57), encoded by peg_62.

Carbon fixation in photosynthetic organisms
- Glyceraldehyde3-phosphate + D-fructose-6-phosphate ⇌ D-Xylulose5-phosphate + D-Erythrose4-phosphate in the cytosol. D-Fructose 6-phosphate:D-glyceraldehyde-3-phosphate glycolaldehyde (EC 2.2.1.1), encoded by peg_1667.

S-methyl-5-thio-alpha-D-ribose 1-phosphate degradation II
- O-Acetyl-L-homoserine + MTTL → L-Methionine + H+ + Acetate in the cytosol. O-Acetyl-L-homoserine acetate-lyase (adding methanethiol) (EC 2.5.1.49, 4.2.99.10), encoded by peg_78.

superoxide radicals degradation
- 2 O2- → O2 + H2O2 in the cytosol. Superoxide:superoxide oxidoreductase (EC 1.15.1.1), encoded by peg_416.

Peptidoglycan biosynthesis
- H2O + Bactoprenyl diphosphate → H+ + Undecaprenylphosphate + Phosphate in the cytosol. Undecaprenyl-diphosphate phosphohydrolase (EC 3.6.1.27), no gene assigned.
- Undecaprenol + ATP ⇌ ADP + Undecaprenylphosphate in the cytosol. ATP:undecaprenol phosphotransferase (EC 2.7.1.66), encoded by peg_2247.

L-tryptophan degradation VIII (to tryptophol)
- L-Tryptophan + Phenylpyruvate ⇌ Indolepyruvate + L-Phenylalanine in the cytosol. L-Tryptophan:phenylpyruvate aminotransferase (EC 2.6.1.28), encoded by peg_62.

Taurine and hypotaurine metabolism
- H+ + Acetyl-CoA + Phosphate ⇌ Acetylphosphate + CoA in the cytosol. Acetyl-CoA:orthophosphate acetyltransferase (EC 2.3.1.8), encoded by peg_1701.
- H+ + ATP + Acetate ⇌ Acetylphosphate + ADP in the cytosol. ATP:acetate phosphotransferase (EC 2.7.2.1, 2.7.2.15), encoded by peg_2067 or acKA2.

Butanoate metabolism
- BDOH + NAD ⇌ ACTN + H+ + NADH in the cytosol. (R,R)-Butane-2,3-diol:NAD+ oxidoreductase (EC 1.1.1.4), encoded by peg_919.
- DTYL + H+ + NADH → ACTN + NAD in the cytosol. Acetoin:NAD+ oxidoreductase (EC 1.1.1.-, 1.1.1.304, 1.1.1.5), encoded by peg_920.

Fatty Acid Degradation
- 2 Acetyl-CoA ⇌ Acetoacetyl-CoA + CoA in the cytosol. Acetyl-CoA:acetyl-CoA C-acetyltransferase (EC 2.3.1.9), encoded by peg_1829.

Fructose and mannose metabolism
- D-fructose-1-phosphate + ATP ⇌ ADP + D-fructose-1,6-bisphosphate in the cytosol. ATP:D-fructose-1-phosphate 6-phosphotransferase (EC 2.7.1.56), encoded by peg_1368.

Citrate cycle (TCA cycle)
- Succinate + ATP + CoA ⇌ ADP + Succinyl-CoA + Phosphate in the cytosol. Succinate:CoA ligase (ADP-forming) (EC 6.2.1.5), no gene assigned.
- H+ + Citrate + CoA ⇌ H2O + Oxaloacetate + Acetyl-CoA in the cytosol. Citrate oxaloacetate-lyase ((pro-3S)-CH2COO- -> acetyl-CoA) (EC 2.3.3.1, 2.3.3.16, 2.3.3.3), encoded by peg_688.

Carbon fixation pathways in prokaryotes
- Succinate + FAD ⇌ Fumarate + FADH2 in the cytosol. Succinate:(acceptor) oxidoreductase (EC 1.3.99.1), encoded by peg_1156.

sulfur oxidation IV (intracellular sulfur)
- Maltose ⇌ beta-Maltose in the cytosol. aldose 1-epimerase, encoded by peg_1548.

lactose and galactose degradation I
- Lactose-6-phosphate → D-Glucose + 6-Phospho-D-galactose in the cytosol. phosphpo-beta-galactosidase (EC 3.2.1.85), encoded by lacG.

Tryptophan metabolism
- L-Tryptophan + 2-Oxoglutarate ⇌ L-Glutamate + Indolepyruvate in the cytosol. L-Tryptophan:2-oxoglutarate aminotransferase (EC 2.6.1.27), encoded by peg_62.
- Indolepyruvate + H+ → CO2 + Indoleacetaldehyde in the cytosol. Indol-3-yl-pyruvate carboxy-lyase (EC 4.1.1.43, 4.1.1.74), encoded by peg_1339.

Synthesis and degradation of ketone bodies
- HMG-CoA + H+ + CoA ⇌ Acetoacetyl-CoA + H2O + Acetyl-CoA in the cytosol. (S)-3-Hydroxy-3-methylglutaryl-CoA acetoacetyl-CoA-lyase (EC 2.3.3.10, 4.1.3.5), encoded by peg_1614.

L-malate degradation I
- H+ + L-Malate → CO2 + L-Lactate in the cytosol. malolactic enzyme (EC 4.1.1.101), encoded by peg_922.

superpathway of cytosolic glycolysis (plants), pyruvate dehydrogenase and TCA cycle
- 2-Oxoglutarate + NAD + CoA → Succinyl-CoA + CO2 + NADH in the cytosol. 2-Oxogluterate dehydrogenase (EC 1.2.1.M9, 1.2.4.2, 1.8.1.4), no gene assigned.

Fatty acid biosynthesis
- Malonyl-CoA + ACP ⇌ Malonyl-acyl-carrierprotein- + CoA in the cytosol. malonyl-ACP:[acyl-carrier-protein] transferase (EC 2.3.1.39, 2.3.1.85, 2.3.1.86), encoded by peg_793.

glycerol degradation I
- Glycerol [cytosol] ⇌ Glycerol [extracellular space]. glycerol transport in/out via diffusion reversible, encoded by peg_1279 or peg_259.

1,3-propanediol biosynthesis (engineered)
- D-Glucose [extracellular space] + H+ [extracellular space] → D-Glucose [cytosol] + H+ [cytosol]. D-glucose transport in via proton symport, no gene assigned.

D-Glutamine and D-glutamate metabolism
- L-Glutamate ⇌ D-Glutamate in the cytosol. L-Glutamate racemase (EC 5.1.1.3), encoded by peg_1317.

Benzoate degradation
- 4-Carboxymuconolactone + H+ → CO2 + 3-oxoadipate-enol-lactone in the cytosol. 4-Carboxymuconolactone carboxy-lyase (EC 4.1.1.44), encoded by peg_2029.